EMBL GEMs Parasutterella excrementihominis YIT 11859: Anaplerotic Reactions
Organism: Parasutterella excrementihominis YIT 11859
4 reactions and 5 genes.
The model file names no subsystems; reactions are grouped by the subsystem or pathway that their identifiers have in BiGG, VMH, KEGG or MetaCyc, so a group may be only a fragment of its pathway.

reaction | equation | compartment | EC | gene rule | PMID
Malic enzyme (NAD) | L-Malate + Nicotinamide adenine dinucleotide => CO2 + Nicotinamide adenine dinucleotide - reduced + Pyruvate | cytosol | 1.1.1.39 | maeA or maeA | -
Inorganic diphosphatase | H2O + Diphosphate => H+ + 2 Phosphate | cytosol | 3.6.1.1 | ppa or HMPREF9439_RS01540 or surE | -
Inorganic triphosphatase | H2O + Inorganic triphosphate => H+ + Phosphate + Diphosphate | cytosol | 3.6.1.25 | HMPREF9439_RS01540 or surE | -
Phosphoenolpyruvate carboxykinase | ATP + Oxaloacetate => ADP + CO2 + Phosphoenolpyruvate | cytosol | 4.1.1.49 | pckA | -